Polysaccharide metabolism (Starch, Cellulose, Chitin, and Xylan) in Aspergillus
Subsystem of panAsp_v3 (panAsp-GEM), a genome-scale metabolic model of Aspergillus. It holds 49 reactions and 112 genes.

- N-acetyl-D-glucosamine 1-phosphate + UTP ⇌ diphosphate + UDP-N-acetyl-D-glucosamine in the cytoplasm. UDP-N-acetylglucosamine pyrophosphorylase (EC 2.7.7.23), encoded by cluster_7119.
- UDP-N-acetyl-D-glucosamine ⇌ UDP-N-acetyl-D-galactosamine in the cytoplasm. UDP-glucose 4-epimerase (EC 5.1.3.7), encoded by cluster_11350 or cluster_9789.
- UDP-N-acetyl-D-glucosamine → chitin + UDP in the cytoplasm. Chitin synthase (EC 2.4.1.16), encoded by cluster_1019 or cluster_1371 or cluster_1915 or cluster_355 or cluster_459 or cluster_497 or cluster_948.
- 2 chitin + H2O → chitobiose in the cytoplasm. Chitinase (EC 3.2.1.14), encoded by cluster_10481 or cluster_2255 or cluster_2282 or cluster_2472 or cluster_2677 or cluster_2980 or cluster_3017 or cluster_9135 or cluster_9473.
- chitobiose + H2O → 2 N-acetyl-D-glucosamine in the cytoplasm. Beta-N-acetylglucosaminidase (EC 3.2.1.52), encoded by cluster_1291.
- ATP + N-acetyl-D-glucosamine → ADP + N-acetyl-D-glucosamine 6-phosphate in the cytoplasm. N-acetylglucosamine kinase (EC 2.7.1.59), encoded by cluster_4961.
- H2O + N-acetyl-D-glucosamine 6-phosphate → acetate + D-glucosamine 6-phosphate in the cytoplasm. N-acetylglucosamine-6-phosphate deacetylase (EC 3.5.1.25), encoded by cluster_9916.
- D-glucosamine 6-phosphate + H2O → beta-D-fructofuranose 6-phosphate + NH3 in the cytoplasm. Glucosamine-6-phosphate deaminase (EC 3.5.99.6), encoded by cluster_11415.
- chitin + H2O → N-acetyl-D-glucosamine in the cytoplasm. Chitinase (EC 3.2.1.14), encoded by cluster_10481 or cluster_2255 or cluster_2282 or cluster_2472 or cluster_2677 or cluster_2980 or cluster_3017 or cluster_9135 or cluster_9473.
- chitin + H2O → acetate + chitosan in the cytoplasm. Chitin deacetylase (EC 3.5.1.41), encoded by cluster_15147 or cluster_3356.
- chitosan → D-glucosamine in the cytoplasm. Chitosanase (EC 3.2.1.132), encoded by cluster_11073.
- ATP + D-glucosamine → ADP + D-glucosamine 6-phosphate in the cytoplasm. Hexokinase (EC 2.7.1.1), encoded by cluster_2990 or cluster_3368 or cluster_3971 or cluster_5714 or cluster_7071.
- UDP-glucose → 1,3-beta-D-glucan + UDP in the cytoplasm. 1,3-beta-glucan synthase (EC 2.4.1.34), encoded by cluster_158 or (cluster_93 and cluster_7531).
- 1,3-beta-D-glucan → alpha-D-glucose in the cytoplasm. Exo-beta-1,3-glucanase (EC 3.2.1.58), encoded by cluster_809.
- cellulose → 1,3-beta-D-glucan in the extracellular. Endoglucanase (EC 3.2.1.4), encoded by cluster_10656 or cluster_11046 or cluster_14827 or cluster_6669 or cluster_7843.
- 1,3-beta-D-glucan → alpha-D-glucose in the extracellular. Exo-beta-1,3-glucanase (EC 3.2.1.58), encoded by cluster_214 or cluster_2563 or cluster_2709 or cluster_3375.
- 6 cellulose + 6 H2O → cellobiose + cellotriose + D-glucose in the extracellular. Cellulose 1,4-beta-cellobiosidase (EC 3.2.1.91), encoded by cluster_463 or cluster_7389 or cluster_8424.
- cellobiose → 2 1,3-beta-D-glucan in the extracellular. Endoglucanase (EC 3.2.1.4), encoded by cluster_10656 or cluster_11046 or cluster_14827 or cluster_6669 or cluster_7843.
- cellobiose → 2 beta-D-glucose in the extracellular. Beta-glucosidase (EC 3.2.1.21), encoded by cluster_1145 or cluster_2612 or cluster_3061 or cluster_3986 or cluster_5342.
- cellobiose ⇌ cellobiono-1,5-lactone in the extracellular. Cellobiose dehydrogenase (EC 1.1.99.18), encoded by cluster_10235 or cluster_3286.
- cellobiose → 2 beta-D-glucose in the cytoplasm. Beta-glucosidase (EC 3.2.1.21), encoded by cluster_2603 or cluster_269 or cluster_3320 or cluster_3664 or cluster_430 or cluster_443 or cluster_51 or cluster_793 or cluster_8594.
- cellobiose ⇌ cellobiono-1,5-lactone in the cytoplasm. Cellobiose dehydrogenase (EC 1.1.99.18), encoded by cluster_10989 or cluster_2664 or cluster_7046.
- glycogen → alpha-D-glucose in the extracellular. Glucoamylase (EC 3.2.1.3), encoded by cluster_1983 or cluster_3889 or cluster_5444.
- starch → alpha-D-glucose in the extracellular. Glucoamylase (EC 3.2.1.3), encoded by cluster_1983 or cluster_3889 or cluster_5444.
- UDP-glucose → glycogenin + UDP in the cytoplasm. Glycogen synthase (EC 2.4.1.11), encoded by cluster_1960.
- glycogenin → glycogen in the cytoplasm. 1,4-alpha-glucan branching enzyme (EC 2.4.1.18), encoded by cluster_1211.
- glycogen + phosphate → alpha-D-glucose 1-phosphate + limited dextrin-[glycogen phosphorylase] in the cytoplasm. Glycogen phosphorylase (EC 2.4.1.1), encoded by cluster_2911.
- limited dextrin-[glycogen phosphorylase] + H2O → limited dextrin-[debranched glycogen phosphorylase] + maltotetraose in the cytoplasm. Amylo-1,6-glucosidase (EC 3.2.1.33), encoded by cluster_84.
- maltotetraose + phosphate → alpha-D-glucose 1-phosphate + maltotriose in the cytoplasm. Glycogen phosphorylase (EC 2.4.1.1), encoded by cluster_2911.
- H2O + maltotriose → alpha-D-glucose + maltose in the cytoplasm. Alpha-glucosidase (EC 3.2.1.20), encoded by cluster_254 or cluster_3028 or cluster_569 or cluster_6354 or cluster_808.
- maltose + maltotriose → beta-D-glucose + maltotetraose in the cytoplasm. Amylo-1,6-glucosidase (EC 2.4.1.25), encoded by cluster_84.
- glycogen → alpha-D-glucose in the cytoplasm. Alpha-amylase (EC 3.2.1.1), encoded by cluster_1345 or cluster_1983.
- H2O + pectate → D-galacturonate in the extracellular. Exo-polygalacturonase (EC 3.2.1.67), encoded by cluster_1612.
- D-galacturonate + NADPH ⇌ L-galactonate + NADP(+) in the cytoplasm. D-Galacturonate reductase (EC 1.1.1.19), no gene assigned.
- L-galactonate → H2O + L-threo-3-deoxy-hexulosonate in the cytoplasm. L-Galactonate dehydratase (EC 4.2.1.-), no gene assigned.
- L-threo-3-deoxy-hexulosonate ⇌ L-glyceraldehyde + pyruvate in the cytoplasm. L-threo-3-deoxy-hexulosonate aldolase (EC 4.1.2.-), no gene assigned.
- L-glyceraldehyde + NADPH → glycerol + NADP(+) in the cytoplasm. Glyceraldehyde reductase (EC 1.1.1.21), no gene assigned.
- 2 chitin + H2O → chitobiose in the extracellular. Chitinase (EC 3.2.1.14), encoded by cluster_1060 or cluster_1247 or cluster_9381.
- chitobiose + H2O → 2 N-acetyl-D-glucosamine in the extracellular. Beta-N-acetylglucosaminidase (EC 3.2.1.52), encoded by cluster_5977.
- chitin + H2O → N-acetyl-D-glucosamine in the extracellular. Chitinase (EC 3.2.1.14), encoded by cluster_1060 or cluster_1247 or cluster_9381.
- chitin + H2O → acetate + chitosan in the extracellular. Chitin deacetylase (EC 3.5.1.41), encoded by cluster_3356.
- chitosan → D-glucosamine in the extracellular. Chitosanase (EC 3.2.1.132), encoded by cluster_10982.
- starch → alpha-D-glucose in the cytoplasm. Alpha-amylase (EC 3.2.1.1), encoded by cluster_1345 or cluster_1983.
- mannans → D-mannose in the cytoplasm. Mannosyl-oligosaccharide 1,2-alpha-mannosidase (EC 3.2.1.113), encoded by cluster_1538 or cluster_1860 or cluster_3288 or cluster_5483 or cluster_725 or cluster_7888 or cluster_973.
- mannans → D-mannose in the extracellular. Beta-mannosidase (EC 3.2.1.25), encoded by cluster_3237.
- pectate → D-galacturonate in the extracellular. Endo-polygalacturonase (EC 3.2.1.15), encoded by cluster_3402 or cluster_6596 or cluster_8369.
- alpha-L-arabinan → L-arabinose in the extracellular. Alpha-L-arabinofuranosidase (EC 3.2.1.55), encoded by cluster_10312 or cluster_1870 or cluster_3452 or cluster_5448 or cluster_7612 or cluster_8116 or cluster_884.
- xylans → D-xylose in the extracellular. Beta-xylosidase (EC 3.2.1.37), encoded by cluster_12537 or cluster_13201 or cluster_2800 or cluster_3181 or cluster_3615 or cluster_3666 or cluster_7785.
- xylans → D-xylose in the cytoplasm. Beta-xylosidase (EC 3.2.1.37), encoded by cluster_12644 or cluster_635.

Genes: cluster_7119, cluster_11350, cluster_9789, cluster_158, cluster_93, cluster_7531, cluster_10656, cluster_11046, cluster_14827, cluster_6669, cluster_7843, cluster_463, cluster_7389, cluster_8424, cluster_2603, cluster_269, cluster_3320, cluster_3664, cluster_430, cluster_443, cluster_51, cluster_793, cluster_8594, cluster_1145, cluster_2612, cluster_3061, cluster_3986, cluster_5342, cluster_10235, cluster_3286, cluster_10989, cluster_2664, cluster_7046, cluster_1983, cluster_3889, cluster_5444, cluster_1960, cluster_1211, cluster_2911, cluster_84, cluster_254, cluster_3028, cluster_569, cluster_6354, cluster_808, cluster_1612, cluster_1291, cluster_5977, cluster_10481, cluster_2255, cluster_2282, cluster_2472, cluster_2677, cluster_2980, cluster_3017, cluster_9135, cluster_9473, cluster_1060, cluster_1247, cluster_9381, cluster_4961, cluster_9916, cluster_11415, cluster_2990, cluster_3368, cluster_3971, cluster_5714, cluster_7071, cluster_1019, cluster_1371, cluster_1915, cluster_355, cluster_459, cluster_497, cluster_948, cluster_3356, cluster_15147, cluster_11073, cluster_10982, cluster_809, cluster_214, cluster_2563, cluster_2709, cluster_3375, cluster_1345, cluster_1538, cluster_1860, cluster_3288, cluster_5483, cluster_725, cluster_7888, cluster_973, cluster_3237, cluster_3402, cluster_6596, cluster_8369, cluster_10312, cluster_1870, cluster_3452, cluster_5448, cluster_7612, cluster_8116, cluster_884, cluster_12537, cluster_13201, cluster_2800, cluster_3181, cluster_3615, cluster_3666, cluster_7785, cluster_12644, cluster_635